# Microbial metabolism in diverse environments - Thermomicrobium roseum (part 2 of 2)
KEGG pathway tro01120
Organism: Thermomicrobium roseum (Prokaryotes > Bacteria > Thermomicrobiota > Thermomicrobium)
Genes are placed on KEGG's reference pathway by orthology. The organism may not use every step.
Only part of this genome's gene assignments is listed here.

Further reactions:
Nitrous oxide <=> Nitrogen. Nitrogen + 2 Ferricytochrome c + H2O <=> Nitrous oxide + 2 Ferrocytochrome c + 2 H+ (R02804, EC 1.7.2.4). Catalysed by nitrous-oxide reductase: trd_A0194.
Acetate <=> Acetyl-CoA. ATP + Acetate + CoA <=> ADP + Acetyl-CoA + Orthophosphate (R00229, EC 6.2.1.13). Catalysed by acetate---CoA ligase (ADP-forming): trd_0117.
Glycolate <=> Glyoxylate. Glycolate + Oxygen <=> Glyoxylate + Hydrogen peroxide (R00475, EC 1.1.3.15). Catalysed by glycolate dehydrogenase FAD-linked subunit: trd_0260; glycolate dehydrogenase FAD-binding subunit: trd_0261; glycolate dehydrogenase iron-sulfur subunit: trd_0262.
Glycolate <=> Glyoxylate. Glycolate + Acceptor <=> Glyoxylate + Reduced acceptor (R00476, EC 1.1.99.14). Catalysed by glycolate dehydrogenase FAD-linked subunit: trd_0260; glycolate dehydrogenase FAD-binding subunit: trd_0261; glycolate dehydrogenase iron-sulfur subunit: trd_0262.
Glycolate <=> Glyoxylate. Glycolate + NAD+ <=> Glyoxylate + NADH + H+ (R00717, EC 1.1.1.26). Catalysed by glyoxylate reductase: trd_0796.
Succinate + 2-Hydroxy-2,4-pentadienoate <=> 2-Hydroxy-6-oxonona-2,4-diene-1,9-dioate. 2-Hydroxy-2,4-pentadienoate + Succinate <=> 2-Hydroxy-6-oxonona-2,4-diene-1,9-dioate + H2O (R02603, EC 3.7.1.14). Catalysed by 2-hydroxy-6-oxonona-2,4-dienedioate hydrolase: trd_A0930.
(S)-Malate <=> Glyoxylate. (S)-Malate + CoA <=> Acetyl-CoA + H2O + Glyoxylate (R00472, EC 2.3.3.9). Catalysed by malate synthase: aceB (trd_0495).
Pyruvate <=> Phosphoenolpyruvate. ATP + Pyruvate <=> ADP + Phosphoenolpyruvate (R00200, EC 2.7.1.40). Catalysed by pyruvate kinase: pyk (trd_1728).
Phosphonoacetate <=> Acetate. Phosphonoacetate + H2O <=> Acetate + Orthophosphate (R00318, EC 3.11.1.2). Catalysed by phosphonoacetate hydrolase: trd_1148.
Phosphoenolpyruvate <=> Enolpyruvoyl-2-diphospho-5'-guanosine. Phosphoenolpyruvate + GTP <=> Enolpyruvoyl-2-diphospho-5'-guanosine + Diphosphate (R12646, EC 2.7.7.105). Catalysed by 2-phospho-L-lactate/phosphoenolpyruvate guanylyltransferase: trd_A0802.
Enolpyruvoyl-2-diphospho-5'-guanosine + 7,8-Didemethyl-8-hydroxy-5-deazariboflavin <=> Dehydro coenzyme F420-0. Enolpyruvoyl-2-diphospho-5'-guanosine + 7,8-Didemethyl-8-hydroxy-5-deazariboflavin <=> GMP + Dehydro coenzyme F420-0 (R12648, EC 2.7.8.28). Catalysed by LPPG:FO 2-phospho-L-lactate transferase: cofD.
Pyruvate <=> Acetyl-CoA. Pyruvate + CoA + NAD+ <=> Acetyl-CoA + CO2 + NADH + H+ (R00209, EC 1.2.1.104). Catalysed by pyruvate dehydrogenase E1 component subunit alpha: trd_1733; pyruvate dehydrogenase E1 component subunit beta: trd_1734; dihydrolipoyl dehydrogenase: lpdA (trd_A0486); pyruvate dehydrogenase E2 component (dihydrolipoyllysine-residue acetyltransferase): aceF (trd_1735).
Pyruvate + Succinate semialdehyde <=> 2,4-Dihydroxyhept-2-enedioate. Succinate semialdehyde + Pyruvate <=> 2,4-Dihydroxyhept-2-enedioate (R01647, EC 4.1.2.52). Catalysed by 4-hydroxy-2-oxoheptanedioate aldolase: trd_1129, trd_1626.
Adipyl-CoA <=> 5-Carboxy-2-pentenoyl-CoA. Adipyl-CoA + FAD <=> 5-Carboxy-2-pentenoyl-CoA + FADH2 (R06943, EC 1.3.99.-). Catalysed by acyl-CoA dehydrogenase: trd_0116.
L-Glutamate <=> L-Glutamine. 2 L-Glutamate + 2 Oxidized ferredoxin <=> L-Glutamine + 2-Oxoglutarate + 2 Reduced ferredoxin + 2 H+ (R00021, EC 1.4.7.1). Catalysed by glutamate synthase (ferredoxin): trd_1105.
L-Glutamate <=> 2-Oxoglutarate. L-Glutamate + NAD+ + H2O <=> 2-Oxoglutarate + Ammonia + NADH + H+ (R00243, EC 1.4.1.3). Catalysed by glutamate dehydrogenase (NAD(P)+): trd_1476.
2-Oxoglutarate <=> Succinyl-CoA. 2-Oxoglutarate + CoA + NAD+ <=> Succinyl-CoA + CO2 + NADH + H+ (R08549, EC 1.2.1.105). Catalysed by 2-oxoglutarate dehydrogenase E1 component: sucA (trd_0562); dihydrolipoyl dehydrogenase: lpdA; 2-oxoglutarate dehydrogenase E2 component (dihydrolipoamide succinyltransferase): sucB (trd_0561).
4-Aminobutanoate <=> Succinate semialdehyde. 4-Aminobutanoate + 2-Oxoglutarate <=> Succinate semialdehyde + L-Glutamate (R01648, EC 2.6.1.19). Catalysed by 4-aminobutyrate aminotransferase: trd_1458; 4-aminobutyrate aminotransferase / (S)-3-amino-2-methylpropionate transaminase / 5-aminovalerate transaminase: trd_A0362.
L-Glutamate <=> L-Glutamyl-tRNA(Glu). tRNA(Glu) + L-Glutamate + ATP <=> L-Glutamyl-tRNA(Glu) + Diphosphate + AMP (R05578, EC 6.1.1.17). Catalysed by glutamyl-tRNA synthetase: gltX (trd_1890).
L-Glutamyl-tRNA(Glu) <=> (S)-4-Amino-5-oxopentanoate. L-Glutamyl-tRNA(Glu) + NADPH + H+ <=> (S)-4-Amino-5-oxopentanoate + tRNA(Glu) + NADP+ (R04109, EC 1.2.1.70). Catalysed by glutamyl-tRNA reductase: hemA (trd_1122).
(S)-4-Amino-5-oxopentanoate <=> 5-Aminolevulinate. 5-Aminolevulinate <=> (S)-4-Amino-5-oxopentanoate (R02272, EC 5.4.3.8). Catalysed by glutamate-1-semialdehyde 2,1-aminomutase: hemL (trd_1123), trd_1421, trd_1611, trd_A0752.
5-Aminolevulinate <=> Porphobilinogen. 2 5-Aminolevulinate <=> Porphobilinogen + 2 H2O (R00036, EC 4.2.1.24). Catalysed by porphobilinogen synthase: hemB (trd_1124).
Porphobilinogen <=> Hydroxymethylbilane. 4 Porphobilinogen + H2O <=> Hydroxymethylbilane + 4 Ammonia (R00084, EC 2.5.1.61). Catalysed by hydroxymethylbilane synthase: hemD (trd_1125).
Isocitrate <=> Glyoxylate. Isocitrate <=> Succinate + Glyoxylate (R00479, EC 4.1.3.1). Catalysed by isocitrate/methylisocitrate lyase: trd_0496.
3-Phospho-D-glycerate <=> 3-Phosphonooxypyruvate. 3-Phospho-D-glycerate + NAD+ <=> 3-Phosphonooxypyruvate + NADH + H+ (R01513, EC 1.1.1.95). Catalysed by D-3-phosphoglycerate dehydrogenase / 2-oxoglutarate reductase: trd_1777.
D-Fructose 6-phosphate <=> D-Fructose 1,6-bisphosphate. Diphosphate + D-Fructose 6-phosphate <=> Orthophosphate + D-Fructose 1,6-bisphosphate (R00764, EC 2.7.1.90). Catalysed by ATP-dependent phosphofructokinase / diphosphate-dependent phosphofructokinase: trd_0608, trd_1096.
D-Ribose 5-phosphate <=> 5-Phospho-alpha-D-ribose 1-diphosphate. ATP + D-Ribose 5-phosphate <=> AMP + 5-Phospho-alpha-D-ribose 1-diphosphate (R01049, EC 2.7.6.1). Catalysed by ribose-phosphate pyrophosphokinase: trd_0032, trd_1375.
Glutaryl-CoA <=> Glutaconyl-1-CoA. Glutaryl-CoA + Acceptor <=> Glutaconyl-1-CoA + Reduced acceptor (R05579, EC 1.3.99.32). Catalysed by glutaryl-CoA dehydrogenase (non-decarboxylating): trd_0039.
L-Serine <=> 5,10-Methylenetetrahydromethanopterin. L-Serine + 5,6,7,8-Tetrahydromethanopterin <=> 5,10-Methylenetetrahydromethanopterin + Glycine + H2O (R09099, EC 2.1.2.1). Catalysed by glycine hydroxymethyltransferase: glyA.
2-Phospho-D-glycerate <=> 3-Phospho-D-glycerate (R01518, EC 5.4.2.12). Catalysed by 2,3-bisphosphoglycerate-independent phosphoglycerate mutase: gpmI (trd_0643).
alpha-D-Glucose 6-phosphate <=> beta-D-Fructose 6-phosphate (R02740, EC 5.3.1.9). Catalysed by transaldolase / glucose-6-phosphate isomerase: trd_1141.
3-Fumarylpyruvate <=> Fumarate + Pyruvate. 3-Fumarylpyruvate + H2O <=> Fumarate + Pyruvate (R01085, EC 3.7.1.5). Catalysed by acylpyruvate hydrolase: trd_A0475.
Formate <=> CO2. Formate + NAD+ <=> H+ + CO2 + NADH (R00519, EC 1.17.1.9). Catalysed by formate dehydrogenase major subunit: trd_1471, trd_1974, trd_A0056; formate dehydrogenase iron-sulfur subunit: trd_A0058.
2,3-Dihydroxytoluene <=> 2-Hydroxy-6-keto-2,4-heptadienoate. 2,3-Dihydroxytoluene + Oxygen <=> 2-Hydroxy-6-keto-2,4-heptadienoate (R04089, EC 1.13.11.2). Catalysed by catechol 2,3-dioxygenase: trd_A0327, trd_A0934; catechol 2,3-dioxygenase: trd_1850.
6-Oxo-1,4,5,6-tetrahydronicotinate <=> 2-Formylglutarate. 6-Oxo-1,4,5,6-tetrahydronicotinate + 2 H2O <=> 2-Formylglutarate + Ammonia (R07984, EC 3.5.2.18). Catalysed by enamidase: trd_A0335.
S-(Hydroxymethyl)glutathione <=> S-Formylglutathione. S-(Hydroxymethyl)glutathione + NAD+ <=> S-Formylglutathione + NADH + H+ (R06983, EC 1.1.1.284). Catalysed by S-(hydroxymethyl)glutathione dehydrogenase / alcohol dehydrogenase: trd_0767.
Toluene <=> 3-Cresol. Toluene + Oxygen + NADPH + H+ <=> 3-Cresol + NADP+ + H2O (R03562, EC 1.14.13.-). Catalysed by toluene monooxygenase system protein A: trd_A0919; toluene monooxygenase system protein B: trd_A0920; toluene monooxygenase system ferredoxin subunit: trd_A0921; toluene monooxygenase system protein D: trd_A0922; toluene monooxygenase system protein E: trd_A0923; toluene monooxygenase electron transfer component: trd_A0924.
Toluene <=> 4-Cresol. Toluene + NADH + H+ + Oxygen <=> 4-Cresol + NAD+ + H2O (R05666, EC 1.14.13.236). Catalysed by toluene monooxygenase system protein A: trd_A0919; toluene monooxygenase system protein B: trd_A0920; toluene monooxygenase system ferredoxin subunit: trd_A0921; toluene monooxygenase system protein D: trd_A0922; toluene monooxygenase system protein E: trd_A0923; toluene monooxygenase electron transfer component: trd_A0924.
D-Gluconic acid <=> 6-Phospho-D-gluconate. ATP + D-Gluconic acid <=> ADP + 6-Phospho-D-gluconate (R01737, EC 2.7.1.12). Catalysed by gluconokinase: trd_1323.
L-Aspartate 4-semialdehyde <=> (2S,4S)-4-Hydroxy-2,3,4,5-tetrahydrodipicolinate. L-Aspartate 4-semialdehyde + Pyruvate <=> (2S,4S)-4-Hydroxy-2,3,4,5-tetrahydrodipicolinate + H2O (R10147, EC 4.3.3.7). Catalysed by 4-hydroxy-tetrahydrodipicolinate synthase: dapA (trd_0414).
3-Hydroxypimeloyl-CoA <=> 3-Oxopimeloyl-CoA. 3-Hydroxypimeloyl-CoA + NAD+ <=> 3-Oxopimeloyl-CoA + NADH + H+ (R05305, EC 1.1.1.35). Catalysed by 3-hydroxyacyl-CoA dehydrogenase: trd_A0098.
Urea <=> HCO3- + Ammonia. Urea + 2 H2O <=> HCO3- + 2 Ammonia (R13420, EC 3.5.1.5). Catalysed by urease subunit alpha: trd_0531; urease subunit gamma: ureA (trd_0533).
Ammonia <=> L-Glutamine. ATP + L-Glutamate + Ammonia <=> ADP + Orthophosphate + L-Glutamine (R00253, EC 6.3.1.2). Catalysed by glutamine synthetase: glnA (trd_1557), glnA (trd_1558), trd_A0430, trd_A0665.
Acrylic acid <=> Acrylamide. Acrylic acid + Ammonia <=> Acrylamide + H2O (R05551, EC 3.5.1.4). Catalysed by amidase: trd_0173, trd_0510, trd_A0461.
3'-Phosphoadenylyl sulfate <=> Adenylyl sulfate. 3'-Phosphoadenylyl sulfate + H2O <=> Adenylyl sulfate + Orthophosphate (R00508, EC 3.1.3.7). Catalysed by bifunctional oligoribonuclease and PAP phosphatase NrnA: trd_0771.
O-Succinyl-L-homoserine + Hydrogen sulfide <=> L-Homocysteine + Succinate (R01288, EC 2.5.1.48). Catalysed by cystathionine gamma-synthase: trd_A0675.
Hydrogen sulfide <=> Polysulfide. n Hydrogen sulfide + n Quinone <=> Polysulfide + n Hydroquinone (R10152, EC 1.8.5.4). Catalysed by sulfide:quinone oxidoreductase: trd_1126.
3-Oxoadipate <=> 3-Oxoadipyl-CoA. Succinyl-CoA + 3-Oxoadipate <=> Succinate + 3-Oxoadipyl-CoA (R02990, EC 2.8.3.6). Catalysed by 3-oxoadipate CoA-transferase, alpha subunit: trd_0303.
Methanethiol <=> Hydrogen sulfide. Methanethiol + Oxygen + H2O <=> Hydrogen sulfide + Formaldehyde + Hydrogen peroxide (R01851, EC 1.8.3.4). Catalysed by methanethiol oxidase: trd_1174.
Thiosulfate <=> Sulfite. Thiosulfate + Cyanide ion <=> Sulfite + Thiocyanate (R01931, EC 2.8.1.1). Catalysed by thiosulfate/3-mercaptopyruvate sulfurtransferase: trd_0517, trd_1172, trd_1749.
Parapyruvate <=> Pyruvate. Parapyruvate <=> 2 Pyruvate (R00008, EC 4.1.3.17). Catalysed by 4-hydroxy-4-methyl-2-oxoglutarate aldolase: trd_0905.
Carbamoyl phosphate <=> Ammonia + CO2. ATP + Ammonia + HCO3- <=> ADP + Carbamoyl phosphate + H2O (R00150, EC 2.7.2.2). Catalysed by carbamate kinase: arcC (trd_0571).
UDP-glucose <=> UDP-glucuronate. UDP-glucose + H2O + 2 NAD+ <=> UDP-glucuronate + 2 NADH + 2 H+ (R00286, EC 1.1.1.22). Catalysed by UDPglucose 6-dehydrogenase: trd_0813.
4-Carboxy-4-hydroxy-2-oxoadipate <=> Pyruvate + Oxaloacetate. 4-Carboxy-4-hydroxy-2-oxoadipate <=> Oxaloacetate + Pyruvate (R00350, EC 4.1.3.17). Catalysed by 4-hydroxy-4-methyl-2-oxoglutarate aldolase: trd_0905.
Ethanol <=> Acetaldehyde. Ethanol + NAD+ <=> Acetaldehyde + NADH + H+ (R00754, EC 1.1.1.1). Catalysed by S-(hydroxymethyl)glutathione dehydrogenase / alcohol dehydrogenase: trd_0767; alcohol dehydrogenase, propanol-preferring: trd_0582, trd_A0754.
beta-D-Glucose <=> D-Glucono-1,5-lactone. beta-D-Glucose + NAD+ <=> D-Glucono-1,5-lactone + NADH + H+ (R01520, EC 1.1.1.47). Catalysed by glucose 1-dehydrogenase: trd_0910.
beta-D-Glucose <=> D-Glucono-1,5-lactone. beta-D-Glucose + NADP+ <=> D-Glucono-1,5-lactone + NADPH + H+ (R01521, EC 1.1.1.47). Catalysed by glucose 1-dehydrogenase: trd_0910.
beta-D-Glucose <=> beta-D-Glucose 6-phosphate. ATP + beta-D-Glucose <=> ADP + beta-D-Glucose 6-phosphate (R01600, EC 2.7.1.2). Catalysed by glucokinase: trd_0924, trd_1607.
alpha-D-Glucose <=> alpha-D-Glucose 6-phosphate. ATP + alpha-D-Glucose <=> ADP + alpha-D-Glucose 6-phosphate (R01786, EC 2.7.1.2). Catalysed by glucokinase: trd_0924, trd_1607.
Butanal <=> Butanoyl-CoA. Butanal + CoA + NAD+ <=> Butanoyl-CoA + NADH + H+ (R01172, EC 1.2.1.10). Catalysed by acetaldehyde dehydrogenase: trd_1393.
Benzoyl phosphate <=> Benzoate. Benzoyl phosphate + H2O <=> Benzoate + Orthophosphate (R01421, EC 3.6.1.7). Catalysed by acylphosphatase: trd_0812.
Pyridoxamine <=> Pyridoxal. Pyridoxamine + H2O + Oxygen <=> Pyridoxal + Ammonia + Hydrogen peroxide (R01710, EC 1.4.3.5). Catalysed by pyridoxamine 5'-phosphate oxidase: pdxH (trd_A0007).
Pyridoxine <=> Pyridoxal. Pyridoxine + Oxygen <=> Pyridoxal + Hydrogen peroxide (R01711, EC 1.4.3.5). Catalysed by pyridoxamine 5'-phosphate oxidase: pdxH.
L-Homoserine <=> O-Phospho-L-homoserine. ATP + L-Homoserine <=> ADP + O-Phospho-L-homoserine (R01771, EC 2.7.1.39). Catalysed by homoserine kinase: thrB (trd_1251).
O-Phospho-L-homoserine <=> L-Threonine. O-Phospho-L-homoserine + H2O <=> L-Threonine + Orthophosphate (R01466, EC 4.2.3.1). Catalysed by threonine synthase: thrC (trd_1252), trd_1339, thrC (trd_1894).
L-Threonine <=> Glycine. L-Threonine <=> Glycine + Acetaldehyde (R00751, EC 4.1.2.48). Catalysed by threonine aldolase: trd_1884.
L-Homoserine <=> L-Aspartate 4-semialdehyde. L-Homoserine + NAD+ <=> L-Aspartate 4-semialdehyde + NADH + H+ (R01773, EC 1.1.1.3). Catalysed by homoserine dehydrogenase: trd_0367.
L-Homoserine <=> L-Aspartate 4-semialdehyde. L-Homoserine + NADP+ <=> L-Aspartate 4-semialdehyde + NADPH + H+ (R01775, EC 1.1.1.3). Catalysed by homoserine dehydrogenase: trd_0367.
L-Homoserine <=> O-Succinyl-L-homoserine. Succinyl-CoA + L-Homoserine <=> CoA + O-Succinyl-L-homoserine (R01777, EC 2.3.1.46). Catalysed by homoserine O-acetyltransferase/O-succinyltransferase: metX (trd_0368).
Androstenedione <=> Androsta-1,4-diene-3,17-dione. Androstenedione + Acceptor <=> Androsta-1,4-diene-3,17-dione + Reduced acceptor (R09884, EC 1.3.99.4). Catalysed by 3-oxosteroid 1-dehydrogenase: trd_1806.
3-Hydroxy-9,10-secoandrosta-1,3,5(10)-triene-9,17-dione <=> 3,4-Dihydroxy-9,10-secoandrosta-1,3,5(10)-triene-9,17-dione. 3-Hydroxy-9,10-secoandrosta-1,3,5(10)-triene-9,17-dione + Reduced FMN + Oxygen <=> 3,4-Dihydroxy-9,10-secoandrosta-1,3,5(10)-triene-9,17-dione + FMN + H2O (R09819, EC 1.14.14.12). Catalysed by 3-hydroxy-9,10-secoandrosta-1,3,5(10)-triene-9,17-dione monooxygenase: trd_A0928.
L-Rhamnonate <=> 2-Dehydro-3-deoxy-L-rhamnonate. L-Rhamnonate <=> 2-Dehydro-3-deoxy-L-rhamnonate + H2O (R03774, EC 4.2.1.90). Catalysed by L-rhamnonate dehydratase: trd_1343.
4-Hydroxyphenylacetate <=> 3,4-Dihydroxyphenylacetate. 4-Hydroxyphenylacetate + Oxygen + NADH + H+ <=> 3,4-Dihydroxyphenylacetate + NAD+ + H2O (R02698, EC 1.14.14.9). Catalysed by 4-hydroxyphenylacetate 3-monooxygenase: trd_A0929, trd_A0931.
N-Succinyl-LL-2,6-diaminoheptanedioate <=> LL-2,6-Diaminoheptanedioate. N-Succinyl-LL-2,6-diaminoheptanedioate + H2O <=> Succinate + LL-2,6-Diaminoheptanedioate (R02734, EC 3.5.1.18). Catalysed by succinyl-diaminopimelate desuccinylase: trd_1071.
meso-2,6-Diaminoheptanedioate <=> L-Lysine. meso-2,6-Diaminoheptanedioate <=> L-Lysine + CO2 (R00451, EC 4.1.1.20). Catalysed by diaminopimelate decarboxylase: lysA (trd_1714).
Vanillate <=> 3,4-Dihydroxybenzoate. Vanillate + Tetrahydrofolate <=> 3,4-Dihydroxybenzoate + 5-Methyltetrahydrofolate (R10136, EC 2.1.1.341). Catalysed by vanillate/3-O-methylgallate O-demethylase: trd_0424, trd_0901, trd_A0792.
3-Hydroxy-3-(4-methylpent-3-en-1-yl)glutaryl-CoA <=> 7-Methyl-3-oxo-6-octenoyl-CoA. 3-Hydroxy-3-(4-methylpent-3-en-1-yl)glutaryl-CoA <=> 7-Methyl-3-oxo-6-octenoyl-CoA + Acetate (R08090, EC 4.1.3.4). Catalysed by hydroxymethylglutaryl-CoA lyase: trd_A0543.
2,3,4,5-Tetrahydrodipicolinate <=> (2S,4S)-4-Hydroxy-2,3,4,5-tetrahydrodipicolinate. 2,3,4,5-Tetrahydrodipicolinate + NAD+ + H2O <=> (2S,4S)-4-Hydroxy-2,3,4,5-tetrahydrodipicolinate + NADH + H+ (R04198, EC 1.17.1.8). Catalysed by 4-hydroxy-tetrahydrodipicolinate reductase: dapB (trd_0413).
2,3,4,5-Tetrahydrodipicolinate <=> (2S,4S)-4-Hydroxy-2,3,4,5-tetrahydrodipicolinate. 2,3,4,5-Tetrahydrodipicolinate + NADP+ + H2O <=> (2S,4S)-4-Hydroxy-2,3,4,5-tetrahydrodipicolinate + NADPH + H+ (R04199, EC 1.17.1.8). Catalysed by 4-hydroxy-tetrahydrodipicolinate reductase: dapB.
3-Sulfocatechol <=> 2-Hydroxymuconate. 3-Sulfocatechol + Oxygen + H2O <=> 2-Hydroxymuconate + Sulfite (R07795, EC 1.13.11.2). Catalysed by catechol 2,3-dioxygenase: trd_A0327, trd_A0934; catechol 2,3-dioxygenase: trd_1850.
Chloroacetic acid <=> Glycolate. Chloroacetic acid + H2O <=> Glycolate + Hydrochloric acid (R05287, EC 3.8.1.2). Catalysed by 2-haloacid dehalogenase: dehII (trd_A0854).
trans-3-Chloro-2-propene-1-ol <=> trans-3-Chloroallyl aldehyde. trans-3-Chloro-2-propene-1-ol + NAD+ <=> trans-3-Chloroallyl aldehyde + NADH + H+ (R05233, EC 1.1.1.1). Catalysed by S-(hydroxymethyl)glutathione dehydrogenase / alcohol dehydrogenase: trd_0767; alcohol dehydrogenase, propanol-preferring: trd_0582, trd_A0754.
cis-3-Chloro-2-propene-1-ol <=> cis-3-Chloroallyl aldehyde. cis-3-Chloro-2-propene-1-ol + NAD+ <=> cis-3-Chloroallyl aldehyde + NADH + H+ (R05234, EC 1.1.1.1). Catalysed by S-(hydroxymethyl)glutathione dehydrogenase / alcohol dehydrogenase: trd_0767; alcohol dehydrogenase, propanol-preferring: trd_0582, trd_A0754.
3-Vinylcatechol <=> 2-Hydroxy-6-oxoocta-2,4,7-trienoate. 3-Vinylcatechol + Oxygen <=> 2-Hydroxy-6-oxoocta-2,4,7-trienoate (R05404, EC 1.13.11.2). Catalysed by catechol 2,3-dioxygenase: trd_A0327, trd_A0934; catechol 2,3-dioxygenase: trd_1850.
2-Hydroxy-6-oxoocta-2,4,7-trienoate <=> 2-Hydroxy-2,4-pentadienoate + Acrylic acid. 2-Hydroxy-6-oxoocta-2,4,7-trienoate + H2O <=> 2-Hydroxy-2,4-pentadienoate + Acrylic acid (R05362, EC 3.7.1.9). Catalysed by 2-hydroxymuconate-semialdehyde hydrolase: trd_1390.
Phenylpropanoate <=> cis-3-(Carboxy-ethyl)-3,5-cyclo-hexadiene-1,2-diol. Phenylpropanoate + Oxygen + NADH + H+ <=> cis-3-(Carboxy-ethyl)-3,5-cyclo-hexadiene-1,2-diol + NAD+ (R06782, EC 1.14.12.19). Catalysed by 3-phenylpropionate/trans-cinnamate dioxygenase ferredoxin reductase component: trd_A0836; 3-phenylpropionate/trans-cinnamate dioxygenase ferredoxin component: trd_A0838.
cis-3-(Carboxy-ethyl)-3,5-cyclo-hexadiene-1,2-diol <=> 3-(2,3-Dihydroxyphenyl)propanoate. cis-3-(Carboxy-ethyl)-3,5-cyclo-hexadiene-1,2-diol + NAD+ <=> 3-(2,3-Dihydroxyphenyl)propanoate + NADH + H+ (R06784, EC 1.3.1.87). Catalysed by 2,3-dihydroxy-2,3-dihydrophenylpropionate dehydrogenase: trd_A0926.
4-Chlorocatechol <=> 5-Chloro-2-hydroxymuconic semialdehyde. 4-Chlorocatechol + Oxygen <=> 5-Chloro-2-hydroxymuconic semialdehyde (R05406, EC 1.13.11.2). Catalysed by catechol 2,3-dioxygenase: trd_A0327, trd_A0934; catechol 2,3-dioxygenase: trd_1850.
1-Carboxybiuret <=> Urea-1,3-dicarboxylate. 1-Carboxybiuret + H2O <=> Urea-1,3-dicarboxylate + Ammonia (R12333, EC 3.5.1.131). Catalysed by 1-carboxybiuret hydrolase: trd_0309.
D-Mannonate <=> 2-Dehydro-3-deoxy-D-gluconate. D-Mannonate <=> 2-Dehydro-3-deoxy-D-gluconate + H2O (R05606, EC 4.2.1.8). Catalysed by mannonate dehydratase: trd_0912; mannonate dehydratase: trd_1957.
1-Hydroxymethylnaphthalene <=> 1-Naphthaldehyde. 1-Hydroxymethylnaphthalene + NAD+ <=> 1-Naphthaldehyde + NADH + H+ (R06917, EC 1.1.1.1). Catalysed by S-(hydroxymethyl)glutathione dehydrogenase / alcohol dehydrogenase: trd_0767; alcohol dehydrogenase, propanol-preferring: trd_0582, trd_A0754.
(2-Naphthyl)methanol <=> 2-Naphthaldehyde. (2-Naphthyl)methanol + NAD+ <=> 2-Naphthaldehyde + NADH + H+ (R06927, EC 1.1.1.1). Catalysed by S-(hydroxymethyl)glutathione dehydrogenase / alcohol dehydrogenase: trd_0767; alcohol dehydrogenase, propanol-preferring: trd_0582, trd_A0754.
2-Phenylacetamide <=> Phenylacetic acid. 2-Phenylacetamide + H2O <=> Phenylacetic acid + Ammonia (R02540, EC 3.5.1.4). Catalysed by amidase: trd_0173, trd_0510, trd_A0461.
Benzamide <=> Benzoate. Benzamide + H2O <=> Benzoate + Ammonia (R05590, EC 3.5.1.4). Catalysed by amidase: trd_0173, trd_0510, trd_A0461.
2,4-Diamino-6-nitrotoluene <=> 2,4-Diamino-6-hydroxylaminotoluene (R08034, EC 1.12.99.6). Catalysed by hydrogenase large subunit: trd_1877; hydrogenase small subunit: trd_1878.
L-Fucose <=> L-Fucono-1,5-lactone. L-Fucose + NAD+ <=> L-Fucono-1,5-lactone + NADH + H+ (R08926, EC 1.1.1.122). Catalysed by D-threo-aldose 1-dehydrogenase: trd_0246.
L-Fucono-1,5-lactone <=> L-Fuconate. L-Fucono-1,5-lactone + H2O <=> L-Fuconate (R10689, EC 3.1.1.120). Catalysed by L-fucono-1,5-lactonase: trd_0245.
L-Fuconate <=> 2-Dehydro-3-deoxy-L-fuconate. L-Fuconate <=> 2-Dehydro-3-deoxy-L-fuconate + H2O (R03688, EC 4.2.1.68). Catalysed by L-fuconate dehydratase: trd_A0715.
3-O-Methylgallate <=> Gallate. 3-O-Methylgallate + Tetrahydrofolate <=> Gallate + 5-Methyltetrahydrofolate (R09271, EC 2.1.1.341). Catalysed by vanillate/3-O-methylgallate O-demethylase: trd_0424, trd_0901, trd_A0792.
Methanesulfonic acid <=> Sulfite. Methanesulfonic acid + NADH + H+ + Oxygen <=> Formaldehyde + NAD+ + Sulfite + H2O (R09513, EC 1.14.13.111). Catalysed by toluene monooxygenase system ferredoxin subunit: trd_A0921; toluene monooxygenase electron transfer component: trd_A0924.
Guanidine <=> Carboxyguanidine. ATP + Guanidine + HCO3- <=> ADP + Orthophosphate + Carboxyguanidine (R13626, EC 6.3.4.26). Catalysed by urea/guanidine carboxylase: trd_A0770.

Other genes on the map:
prpB (trd_A0177): methylisocitrate lyase [K03417; EC 4.1.3.30]

Modules complete in this genome:
Pentose phosphate pathway (Pentose phosphate cycle) (M00004)
Pentose phosphate pathway, oxidative phase, glucose-6P => ribulose-5P (M00006)
Pentose phosphate pathway, non-oxidative phase, fructose-6P => ribose-5P (M00007)
Catechol meta-cleavage, catechol => acetyl-CoA / 4-methylcatechol => propanoyl-CoA (M00569)
CAM (Crassulacean acid metabolism), dark (M00168)
